A KEGG organism pathway
Organism: Burkholderia lata (Prokaryotes > Bacteria > Betaproteobacteria > Burkholderia) (part 2 of 12)
Derived from the reference map by orthology, which does not show that the pathway is active here.

Reaction sequence 4
8) Succinate <=> Fumarate. Quinone + Succinate <=> Hydroquinone + Fumarate (R02164, EC 1.3.5.1). Catalysed by succinate dehydrogenase flavoprotein subunit: Bcep18194_B2150; succinate dehydrogenase iron-sulfur subunit: Bcep18194_B2149; succinate dehydrogenase cytochrome b subunit: Bcep18194_B2152; succinate dehydrogenase membrane anchor subunit: Bcep18194_B2151.
9) Fumarate <=> (S)-Malate. (S)-Malate <=> Fumarate + H2O (R01082, EC 4.2.1.2). Catalysed by fumarate hydratase, class I: Bcep18194_A5523; fumarate hydratase, class II: Bcep18194_A4203.
10) (S)-Malate <=> Oxaloacetate. (S)-Malate + NAD+ <=> Oxaloacetate + NADH + H+ (R00342, EC 1.1.1.37). Catalysed by malate dehydrogenase: Bcep18194_B2154. Alternatively: (S)-Malate + Quinone <=> Oxaloacetate + Hydroquinone (R00361, EC 1.1.5.4). Catalysed by malate dehydrogenase (quinone): Bcep18194_B2950.

Reaction sequence 5 (genes listed for only part of it)
1) GTP <=> Formamidopyrimidine nucleoside triphosphate. GTP + H2O <=> Formamidopyrimidine nucleoside triphosphate (R00428, EC 3.5.4.16). Catalysed by GTP cyclohydrolase IA: Bcep18194_B3132; GTP cyclohydrolase IB: Bcep18194_B0317, Bcep18194_B2210.
2) Formamidopyrimidine nucleoside triphosphate <=> 2,5-Diaminopyrimidine nucleoside triphosphate. Formamidopyrimidine nucleoside triphosphate + H2O <=> 2,5-Diaminopyrimidine nucleoside triphosphate + Formate (R05046, EC 3.5.4.16). Catalysed by GTP cyclohydrolase IA: Bcep18194_B3132; GTP cyclohydrolase IB: Bcep18194_B0317, Bcep18194_B2210.
3) 2,5-Diaminopyrimidine nucleoside triphosphate <=> 2,5-Diamino-6-(5'-triphosphoryl-3',4'-trihydroxy-2'-oxopentyl)-amino-4-oxopyrimidine (R05048, EC 3.5.4.16). Catalysed by GTP cyclohydrolase IA: Bcep18194_B3132; GTP cyclohydrolase IB: Bcep18194_B0317, Bcep18194_B2210.
4) 2,5-Diamino-6-(5'-triphosphoryl-3',4'-trihydroxy-2'-oxopentyl)-amino-4-oxopyrimidine <=> 7,8-Dihydroneopterin 3'-triphosphate. 7,8-Dihydroneopterin 3'-triphosphate + H2O <=> 2,5-Diamino-6-(5'-triphosphoryl-3',4'-trihydroxy-2'-oxopentyl)-amino-4-oxopyrimidine (R04639, EC 3.5.4.16). Catalysed by GTP cyclohydrolase IA: Bcep18194_B3132; GTP cyclohydrolase IB: Bcep18194_B0317, Bcep18194_B2210.
5) 7,8-Dihydroneopterin 3'-triphosphate <=> Dihydroneopterin phosphate. 7,8-Dihydroneopterin 3'-triphosphate + H2O <=> Dihydroneopterin phosphate + Diphosphate (R04638, EC 3.6.1.67). Catalysed by dihydroneopterin triphosphate diphosphatase: Bcep18194_A6051.
6) Dihydroneopterin phosphate <=> 7,8-Dihydroneopterin. Reaction R04621. No gene is listed for this step.
* Alternative to steps 5-6: 7,8-Dihydroneopterin 3'-triphosphate <=> 7,8-Dihydroneopterin. 7,8-Dihydroneopterin 3'-triphosphate + 3 H2O <=> 7,8-Dihydroneopterin + 3 Orthophosphate (R04620, EC 3.1.3.1). Catalysed by alkaline phosphatase: Bcep18194_B2852, Bcep18194_B2853.
7) 7,8-Dihydroneopterin <=> 6-(Hydroxymethyl)-7,8-dihydropterin. 7,8-Dihydroneopterin <=> Glycolaldehyde + 6-(Hydroxymethyl)-7,8-dihydropterin (R03504, EC 4.1.2.25). Catalysed by 7,8-dihydroneopterin aldolase/epimerase/oxygenase: Bcep18194_A6328, Bcep18194_B0490.
8) 6-(Hydroxymethyl)-7,8-dihydropterin <=> 6-Hydroxymethyl-7,8-dihydropterin diphosphate. ATP + 6-(Hydroxymethyl)-7,8-dihydropterin <=> AMP + 6-Hydroxymethyl-7,8-dihydropterin diphosphate (R03503, EC 2.7.6.3). Catalysed by 2-amino-4-hydroxy-6-hydroxymethyldihydropteridine diphosphokinase: Bcep18194_A3844.
9) From the product of step 7: 6-(Hydroxymethyl)-7,8-dihydropterin <=> Dihydropteroate. 6-(Hydroxymethyl)-7,8-dihydropterin + 4-Aminobenzoate <=> Dihydropteroate + H2O (R03066, EC 2.5.1.15). Catalysed by dihydropteroate synthase: Bcep18194_A4440.
10) From the product of step 8: 6-Hydroxymethyl-7,8-dihydropterin diphosphate <=> Dihydropteroate. 6-Hydroxymethyl-7,8-dihydropterin diphosphate + 4-Aminobenzoate <=> Diphosphate + Dihydropteroate (R03067, EC 2.5.1.15). Catalysed by dihydropteroate synthase: Bcep18194_A4440.
11) Dihydropteroate <=> Dihydrofolate. ATP + Dihydropteroate + L-Glutamate <=> ADP + Orthophosphate + Dihydrofolate (R02237, EC 6.3.2.12, 6.3.2.17). Catalysed by dihydrofolate synthase / folylpolyglutamate synthase: Bcep18194_B2121.
12) Dihydrofolate <=> Tetrahydrofolate. Tetrahydrofolate + NAD+ <=> Dihydrofolate + NADH + H+ (R00936, EC 1.5.1.3). Catalysed by dihydrofolate reductase: Bcep18194_A4196. Alternatively: Tetrahydrofolate + NADP+ <=> Dihydrofolate + NADPH + H+ (R00939, EC 1.5.1.3). Catalysed by dihydrofolate reductase: Bcep18194_A4196.

Reaction sequence 6
1) 5-Phospho-alpha-D-ribose 1-diphosphate + L-Glutamine <=> 5-Phosphoribosylamine. 5-Phosphoribosylamine + Diphosphate + L-Glutamate <=> L-Glutamine + 5-Phospho-alpha-D-ribose 1-diphosphate + H2O (R01072, EC 2.4.2.14). Catalysed by amidophosphoribosyltransferase: Bcep18194_B2118.
2) 5-Phosphoribosylamine <=> 5'-Phosphoribosylglycinamide. ATP + 5-Phosphoribosylamine + Glycine <=> ADP + Orthophosphate + 5'-Phosphoribosylglycinamide (R04144, EC 6.3.4.13). Catalysed by phosphoribosylamine---glycine ligase: Bcep18194_A5622.
3) 5'-Phosphoribosylglycinamide <=> 5'-Phosphoribosyl-N-formylglycinamide. 10-Formyltetrahydrofolate + 5'-Phosphoribosylglycinamide <=> Tetrahydrofolate + 5'-Phosphoribosyl-N-formylglycinamide (R04325, EC 2.1.2.2). Catalysed by phosphoribosylglycinamide formyltransferase 1: Bcep18194_A5842. Alternatively: Formate + ATP + 5'-Phosphoribosylglycinamide <=> ADP + Orthophosphate + 5'-Phosphoribosyl-N-formylglycinamide (R06974, EC 6.3.1.21). Catalysed by phosphoribosylglycinamide formyltransferase 2: Bcep18194_A5661.
4) 5'-Phosphoribosyl-N-formylglycinamide <=> 2-(Formamido)-N1-(5'-phosphoribosyl)acetamidine. ATP + 5'-Phosphoribosyl-N-formylglycinamide + L-Glutamine + H2O <=> ADP + Orthophosphate + 2-(Formamido)-N1-(5'-phosphoribosyl)acetamidine + L-Glutamate (R04463, EC 6.3.5.3). Catalysed by phosphoribosylformylglycinamidine synthase: Bcep18194_A5215.
5) 2-(Formamido)-N1-(5'-phosphoribosyl)acetamidine <=> Aminoimidazole ribotide. ATP + 2-(Formamido)-N1-(5'-phosphoribosyl)acetamidine <=> ADP + Orthophosphate + Aminoimidazole ribotide (R04208, EC 6.3.3.1). Catalysed by phosphoribosylformylglycinamidine cyclo-ligase: Bcep18194_A3848.
6) Aminoimidazole ribotide <=> 5-Carboxyamino-1-(5-phospho-D-ribosyl)imidazole. ATP + Aminoimidazole ribotide + HCO3- <=> ADP + Orthophosphate + 5-Carboxyamino-1-(5-phospho-D-ribosyl)imidazole (R07404, EC 6.3.4.18). Catalysed by 5-(carboxyamino)imidazole ribonucleotide synthase: Bcep18194_A5954.
7) 5-Carboxyamino-1-(5-phospho-D-ribosyl)imidazole <=> 1-(5-Phospho-D-ribosyl)-5-amino-4-imidazolecarboxylate (R07405, EC 5.4.99.18). Catalysed by 5-(carboxyamino)imidazole ribonucleotide mutase: Bcep18194_A5955.
8) 1-(5-Phospho-D-ribosyl)-5-amino-4-imidazolecarboxylate <=> 1-(5'-Phosphoribosyl)-5-amino-4-(N-succinocarboxamide)-imidazole. ATP + 1-(5-Phospho-D-ribosyl)-5-amino-4-imidazolecarboxylate + L-Aspartate <=> ADP + Orthophosphate + 1-(5'-Phosphoribosyl)-5-amino-4-(N-succinocarboxamide)-imidazole (R04591, EC 6.3.2.6). Catalysed by phosphoribosylaminoimidazole-succinocarboxamide synthase: Bcep18194_A5956.
9) 1-(5'-Phosphoribosyl)-5-amino-4-(N-succinocarboxamide)-imidazole <=> 1-(5'-Phosphoribosyl)-5-amino-4-imidazolecarboxamide. 1-(5'-Phosphoribosyl)-5-amino-4-(N-succinocarboxamide)-imidazole <=> Fumarate + 1-(5'-Phosphoribosyl)-5-amino-4-imidazolecarboxamide (R04559, EC 4.3.2.2). Catalysed by adenylosuccinate lyase: Bcep18194_A3752.
10) 1-(5'-Phosphoribosyl)-5-amino-4-imidazolecarboxamide <=> 1-(5'-Phosphoribosyl)-5-formamido-4-imidazolecarboxamide. 10-Formyltetrahydrofolate + 1-(5'-Phosphoribosyl)-5-amino-4-imidazolecarboxamide <=> Tetrahydrofolate + 1-(5'-Phosphoribosyl)-5-formamido-4-imidazolecarboxamide (R04560, EC 2.1.2.3). Catalysed by phosphoribosylaminoimidazolecarboxamide formyltransferase / IMP cyclohydrolase: Bcep18194_A3777.
11) 1-(5'-Phosphoribosyl)-5-formamido-4-imidazolecarboxamide <=> IMP. IMP + H2O <=> 1-(5'-Phosphoribosyl)-5-formamido-4-imidazolecarboxamide (R01127, EC 3.5.4.10). Catalysed by phosphoribosylaminoimidazolecarboxamide formyltransferase / IMP cyclohydrolase: Bcep18194_A3777.

Reaction sequence 7
1) beta-D-Glucose 6-phosphate <=> D-Glucono-1,5-lactone 6-phosphate. beta-D-Glucose 6-phosphate + NADP+ <=> D-Glucono-1,5-lactone 6-phosphate + NADPH + H+ (R02736, EC 1.1.1.363, 1.1.1.49). Catalysed by glucose-6-phosphate 1-dehydrogenase: Bcep18194_A4070, Bcep18194_B0242. Alternatively: beta-D-Glucose 6-phosphate + NAD+ <=> D-Glucono-1,5-lactone 6-phosphate + NADH + H+ (R10907, EC 1.1.1.363). Catalysed by glucose-6-phosphate 1-dehydrogenase: Bcep18194_A4070, Bcep18194_B0242.
2) D-Glucono-1,5-lactone 6-phosphate <=> 6-Phospho-D-gluconate. D-Glucono-1,5-lactone 6-phosphate + H2O <=> 6-Phospho-D-gluconate (R02035, EC 3.1.1.31). Catalysed by 6-phosphogluconolactonase: Bcep18194_A4069; 6-phosphogluconolactonase: Bcep18194_A5499, Bcep18194_A5664.
3) 6-Phospho-D-gluconate <=> D-Ribulose 5-phosphate. 6-Phospho-D-gluconate + NADP+ <=> D-Ribulose 5-phosphate + CO2 + NADPH + H+ (R01528, EC 1.1.1.44). Catalysed by 6-phosphogluconate dehydrogenase: Bcep18194_B2181. Alternatively: 6-Phospho-D-gluconate + NAD+ <=> D-Ribulose 5-phosphate + CO2 + NADH + H+ (R10221, EC 1.1.1.343). Catalysed by 6-phosphogluconate dehydrogenase: Bcep18194_B2181.
4) D-Ribulose 5-phosphate <=> D-Xylulose 5-phosphate (R01529, EC 5.1.3.1). Catalysed by ribulose-phosphate 3-epimerase: Bcep18194_A3623.
5) From the product of step 3: D-Ribulose 5-phosphate <=> D-Ribose 5-phosphate. D-Ribose 5-phosphate <=> D-Ribulose 5-phosphate (R01056, EC 5.3.1.6). Catalysed by ribose 5-phosphate isomerase A: Bcep18194_A4691.
6) D-Ribose 5-phosphate + D-Xylulose 5-phosphate <=> Sedoheptulose 7-phosphate + D-Glyceraldehyde 3-phosphate. Sedoheptulose 7-phosphate + D-Glyceraldehyde 3-phosphate <=> D-Ribose 5-phosphate + D-Xylulose 5-phosphate (R01641, EC 2.2.1.1). Catalysed by transketolase: Bcep18194_A3722.
7) Sedoheptulose 7-phosphate + D-Glyceraldehyde 3-phosphate <=> D-Erythrose 4-phosphate + D-Fructose 6-phosphate (R08575, EC 2.2.1.2). Catalysed by transaldolase: Bcep18194_A5677.
8) D-Erythrose 4-phosphate + D-Xylulose 5-phosphate <=> D-Fructose 6-phosphate + D-Glyceraldehyde 3-phosphate. D-Fructose 6-phosphate + D-Glyceraldehyde 3-phosphate <=> D-Erythrose 4-phosphate + D-Xylulose 5-phosphate (R01067, EC 2.2.1.1). Catalysed by transketolase: Bcep18194_A3722.
9) D-Fructose 6-phosphate <=> alpha-D-Glucose 6-phosphate. alpha-D-Glucose 6-phosphate <=> D-Fructose 6-phosphate (R13199, EC 5.3.1.9). Catalysed by glucose-6-phosphate isomerase: Bcep18194_A5218.
10) alpha-D-Glucose 6-phosphate <=> beta-D-Glucose 6-phosphate (R02739, EC 5.3.1.9). Catalysed by glucose-6-phosphate isomerase: Bcep18194_A5218.

Reaction sequence 8
1) Pyruvate <=> (S)-2-Acetolactate. (S)-2-Acetolactate + CO2 <=> 2 Pyruvate (R00226, EC 2.2.1.6). Catalysed by acetolactate synthase I/II/III large subunit: Bcep18194_A3318, Bcep18194_A5592, Bcep18194_B1111, Bcep18194_B2312, Bcep18194_C6721; acetolactate synthase I/III small subunit: Bcep18194_A5591.
2) (S)-2-Acetolactate <=> 3-Hydroxy-3-methyl-2-oxobutanoic acid (R05071, EC 1.1.1.86). Catalysed by ketol-acid reductoisomerase: Bcep18194_A5590.
3) 3-Hydroxy-3-methyl-2-oxobutanoic acid => (R)-2,3-Dihydroxy-3-methylbutanoate. (R)-2,3-Dihydroxy-3-methylbutanoate + NADP+ <=> 3-Hydroxy-3-methyl-2-oxobutanoic acid + NADPH + H+ (R04440, EC 1.1.1.86). Catalysed by ketol-acid reductoisomerase: Bcep18194_A5590.
* Alternative to steps 2-3: (S)-2-Acetolactate => (R)-2,3-Dihydroxy-3-methylbutanoate. (R)-2,3-Dihydroxy-3-methylbutanoate + NADP+ <=> (S)-2-Acetolactate + NADPH + H+ (R04439, EC 1.1.1.86). Catalysed by ketol-acid reductoisomerase: Bcep18194_A5590.
4) (R)-2,3-Dihydroxy-3-methylbutanoate <=> 3-Methyl-2-oxobutanoic acid. (R)-2,3-Dihydroxy-3-methylbutanoate <=> 3-Methyl-2-oxobutanoic acid + H2O (R04441, EC 4.2.1.9). Catalysed by dihydroxy-acid dehydratase: Bcep18194_A5793, Bcep18194_B1899.
5) 3-Methyl-2-oxobutanoic acid <=> L-Valine. L-Valine + 2-Oxoglutarate <=> 3-Methyl-2-oxobutanoic acid + L-Glutamate (R01214, EC 2.6.1.42). Catalysed by branched-chain amino acid aminotransferase: Bcep18194_A5962.
6) New starting compound: 2-Oxobutanoate <=> (S)-2-Aceto-2-hydroxybutanoate. Pyruvate + 2-Oxobutanoate <=> (S)-2-Aceto-2-hydroxybutanoate + CO2 (R08648, EC 2.2.1.6). Catalysed by acetolactate synthase I/II/III large subunit: Bcep18194_A3318, Bcep18194_A5592, Bcep18194_B1111, Bcep18194_B2312, Bcep18194_C6721; acetolactate synthase I/III small subunit: Bcep18194_A5591.
7) (S)-2-Aceto-2-hydroxybutanoate <=> (R)-3-Hydroxy-3-methyl-2-oxopentanoate (R05069, EC 1.1.1.86). Catalysed by ketol-acid reductoisomerase: Bcep18194_A5590.
8) (R)-3-Hydroxy-3-methyl-2-oxopentanoate => (R)-2,3-Dihydroxy-3-methylpentanoate. (R)-2,3-Dihydroxy-3-methylpentanoate + NADP+ <=> (R)-3-Hydroxy-3-methyl-2-oxopentanoate + NADPH + H+ (R05068, EC 1.1.1.86). Catalysed by ketol-acid reductoisomerase: Bcep18194_A5590.
9) (R)-2,3-Dihydroxy-3-methylpentanoate <=> (S)-3-Methyl-2-oxopentanoic acid. (R)-2,3-Dihydroxy-3-methylpentanoate <=> (S)-3-Methyl-2-oxopentanoic acid + H2O (R05070, EC 4.2.1.9). Catalysed by dihydroxy-acid dehydratase: Bcep18194_A5793, Bcep18194_B1899.
10) (S)-3-Methyl-2-oxopentanoic acid <=> L-Isoleucine. L-Isoleucine + 2-Oxoglutarate <=> (S)-3-Methyl-2-oxopentanoic acid + L-Glutamate (R02199, EC 2.6.1.42). Catalysed by branched-chain amino acid aminotransferase: Bcep18194_A5962.

Reaction sequence 9
1) L-Glutamate <=> L-Glutamyl-tRNA(Glu). tRNA(Glu) + L-Glutamate + ATP <=> L-Glutamyl-tRNA(Glu) + Diphosphate + AMP (R05578, EC 6.1.1.17). Catalysed by glutamyl-tRNA synthetase: Bcep18194_A5365.
2) L-Glutamyl-tRNA(Glu) <=> (S)-4-Amino-5-oxopentanoate. L-Glutamyl-tRNA(Glu) + NADPH + H+ <=> (S)-4-Amino-5-oxopentanoate + tRNA(Glu) + NADP+ (R04109, EC 1.2.1.70). Catalysed by glutamyl-tRNA reductase: Bcep18194_A3598.
3) (S)-4-Amino-5-oxopentanoate <=> 5-Aminolevulinate. 5-Aminolevulinate <=> (S)-4-Amino-5-oxopentanoate (R02272, EC 5.4.3.8). Catalysed by glutamate-1-semialdehyde 2,1-aminomutase: Bcep18194_A4065, Bcep18194_B0060, Bcep18194_C6794.
4) 5-Aminolevulinate <=> Porphobilinogen. 2 5-Aminolevulinate <=> Porphobilinogen + 2 H2O (R00036, EC 4.2.1.24). Catalysed by porphobilinogen synthase: Bcep18194_A3477.
5) Porphobilinogen <=> Hydroxymethylbilane. 4 Porphobilinogen + H2O <=> Hydroxymethylbilane + 4 Ammonia (R00084, EC 2.5.1.61). Catalysed by hydroxymethylbilane synthase: Bcep18194_A5752.
6) Hydroxymethylbilane <=> Uroporphyrinogen III. Hydroxymethylbilane <=> Uroporphyrinogen III + H2O (R03165, EC 4.2.1.75). Catalysed by uroporphyrinogen III methyltransferase / synthase: Bcep18194_A5751.
7) Uroporphyrinogen III <=> Coproporphyrinogen III. Uroporphyrinogen III <=> Coproporphyrinogen III + 4 CO2 (R03197, EC 4.1.1.37). Catalysed by uroporphyrinogen decarboxylase: Bcep18194_A3292.
8) Coproporphyrinogen III <=> Protoporphyrinogen IX. Coproporphyrinogen III + Oxygen <=> Protoporphyrinogen IX + 2 CO2 + 2 H2O (R03220, EC 1.3.3.3). Catalysed by coproporphyrinogen III oxidase: Bcep18194_A5623. Alternatively: Coproporphyrinogen III + 2 S-Adenosyl-L-methionine <=> Protoporphyrinogen IX + 2 CO2 + 2 L-Methionine + 2 5'-Deoxyadenosine (R06895, EC 1.3.98.3). Catalysed by oxygen-independent coproporphyrinogen III oxidase: Bcep18194_A4018.
9) Protoporphyrinogen IX <=> Protoporphyrin. Protoporphyrinogen IX + 3 Acceptor <=> Protoporphyrin + 3 Reduced acceptor (R12605, EC 1.3.99.-). Catalysed by protoporphyrinogen IX oxidase: Bcep18194_A3744, Bcep18194_B0232.
10) Protoporphyrin <=> Heme. Protoporphyrin + Fe2+ <=> Heme + 2 H+ (R00310, EC 4.98.1.1). Catalysed by protoporphyrin/coproporphyrin ferrochelatase: Bcep18194_A3835.

Reaction sequence 10
1) L-Aspartate <=> 4-Phospho-L-aspartate. ATP + L-Aspartate <=> ADP + 4-Phospho-L-aspartate (R00480, EC 2.7.2.4). Catalysed by aspartate kinase: Bcep18194_A5380.
2) 4-Phospho-L-aspartate <=> L-Aspartate 4-semialdehyde. L-Aspartate 4-semialdehyde + Orthophosphate + NADP+ <=> 4-Phospho-L-aspartate + NADPH + H+ (R02291, EC 1.2.1.11). Catalysed by aspartate-semialdehyde dehydrogenase: Bcep18194_B2130.
3) L-Aspartate 4-semialdehyde <=> (2S,4S)-4-Hydroxy-2,3,4,5-tetrahydrodipicolinate. L-Aspartate 4-semialdehyde + Pyruvate <=> (2S,4S)-4-Hydroxy-2,3,4,5-tetrahydrodipicolinate + H2O (R10147, EC 4.3.3.7). Catalysed by 4-hydroxy-tetrahydrodipicolinate synthase: Bcep18194_A5401, Bcep18194_A6298, Bcep18194_B0078, Bcep18194_B1372, Bcep18194_C7621, Bcep18194_C7655.
4) (2S,4S)-4-Hydroxy-2,3,4,5-tetrahydrodipicolinate <=> 2,3,4,5-Tetrahydrodipicolinate. 2,3,4,5-Tetrahydrodipicolinate + NAD+ + H2O <=> (2S,4S)-4-Hydroxy-2,3,4,5-tetrahydrodipicolinate + NADH + H+ (R04198, EC 1.17.1.8). Catalysed by 4-hydroxy-tetrahydrodipicolinate reductase: Bcep18194_A3737. Alternatively: 2,3,4,5-Tetrahydrodipicolinate + NADP+ + H2O <=> (2S,4S)-4-Hydroxy-2,3,4,5-tetrahydrodipicolinate + NADPH + H+ (R04199, EC 1.17.1.8). Catalysed by 4-hydroxy-tetrahydrodipicolinate reductase: Bcep18194_A3737.
5) 2,3,4,5-Tetrahydrodipicolinate <=> N-Succinyl-2-L-amino-6-oxoheptanedioate. Succinyl-CoA + 2,3,4,5-Tetrahydrodipicolinate + H2O <=> CoA + N-Succinyl-2-L-amino-6-oxoheptanedioate (R04365, EC 2.3.1.117). Catalysed by 2,3,4,5-tetrahydropyridine-2,6-dicarboxylate N-succinyltransferase: Bcep18194_A5339.
6) N-Succinyl-2-L-amino-6-oxoheptanedioate <=> N-Succinyl-LL-2,6-diaminoheptanedioate. N-Succinyl-LL-2,6-diaminoheptanedioate + 2-Oxoglutarate <=> N-Succinyl-2-L-amino-6-oxoheptanedioate + L-Glutamate (R04475, EC 2.6.1.17). Catalysed by acetylornithine/N-succinyldiaminopimelate aminotransferase: Bcep18194_A5823; N-succinyldiaminopimelate aminotransferase: Bcep18194_A5338.
7) N-Succinyl-LL-2,6-diaminoheptanedioate <=> LL-2,6-Diaminoheptanedioate. N-Succinyl-LL-2,6-diaminoheptanedioate + H2O <=> Succinate + LL-2,6-Diaminoheptanedioate (R02734, EC 3.5.1.18). Catalysed by succinyl-diaminopimelate desuccinylase: Bcep18194_A5341.
8) LL-2,6-Diaminoheptanedioate <=> meso-2,6-Diaminoheptanedioate (R02735, EC 5.1.1.7). Catalysed by diaminopimelate epimerase: Bcep18194_A6435, Bcep18194_B0095.
9) meso-2,6-Diaminoheptanedioate <=> L-Lysine. meso-2,6-Diaminoheptanedioate <=> L-Lysine + CO2 (R00451, EC 4.1.1.20). Catalysed by diaminopimelate decarboxylase: Bcep18194_B0837, Bcep18194_C7422.

Reaction sequence 11
1) Cob(II)yrinate a,c diamide <=> Adenosyl cobyrinate a,c diamide. 2 ATP + 2 Cob(II)yrinate a,c diamide + [Reduced NADPH---hemoprotein reductase] <=> 2 Triphosphate + 2 Adenosyl cobyrinate a,c diamide + [Oxidized NADPH---hemoprotein reductase] (R12184, EC 2.5.1.17). Catalysed by cob(I)alamin adenosyltransferase: Bcep18194_A3822; cob(I)alamin adenosyltransferase: Bcep18194_A4800.
2) Adenosyl cobyrinate a,c diamide <=> Adenosyl cobyrinate hexaamide. Adenosyl cobyrinate a,c diamide + 4 L-Glutamine + 4 ATP + 4 H2O <=> Adenosyl cobyrinate hexaamide + 4 L-Glutamate + 4 Orthophosphate + 4 ADP (R05225, EC 6.3.5.10). Catalysed by adenosylcobyric acid synthase: Bcep18194_A5777.
3) Adenosyl cobyrinate hexaamide <=> Adenosyl cobinamide. ATP + Adenosyl cobyrinate hexaamide + (R)-1-Aminopropan-2-ol <=> ADP + Orthophosphate + Adenosyl cobinamide (R07302, EC 6.3.1.10). Catalysed by cobalamin biosynthesis protein CobC: Bcep18194_A5780; adenosylcobinamide-phosphate synthase: Bcep18194_A4188, Bcep18194_A5779.
4) Adenosyl cobinamide <=> Adenosyl cobinamide phosphate. Adenosyl cobinamide + ATP <=> Adenosyl cobinamide phosphate + ADP (R05221, EC 2.7.1.156). Catalysed by adenosylcobinamide kinase / adenosylcobinamide-phosphate guanylyltransferase: Bcep18194_A5778. Alternatively: Adenosyl cobinamide + GTP <=> Adenosyl cobinamide phosphate + GDP (R06558, EC 2.7.1.156). Catalysed by adenosylcobinamide kinase / adenosylcobinamide-phosphate guanylyltransferase: Bcep18194_A5778.
* Alternative to steps 3-4: Adenosyl cobyrinate hexaamide <=> Adenosyl cobinamide phosphate. Adenosyl cobyrinate hexaamide + D-1-Aminopropan-2-ol O-phosphate + ATP <=> Adenosyl cobinamide phosphate + ADP + Orthophosphate (R06529, EC 6.3.1.10). Catalysed by cobalamin biosynthesis protein CobC: Bcep18194_A5780; adenosylcobinamide-phosphate synthase: Bcep18194_A4188, Bcep18194_A5779.
5) Adenosyl cobinamide phosphate <=> Adenosine-GDP-cobinamide. Adenosyl cobinamide phosphate + GTP <=> Adenosine-GDP-cobinamide + Diphosphate (R05222, EC 2.7.7.62). Catalysed by adenosylcobinamide kinase / adenosylcobinamide-phosphate guanylyltransferase: Bcep18194_A5778.
6) New starting compound: Dimethylbenzimidazole <=> N1-(5-Phospho-alpha-D-ribosyl)-5,6-dimethylbenzimidazole. Nicotinate D-ribonucleotide + Dimethylbenzimidazole <=> Nicotinate + N1-(5-Phospho-alpha-D-ribosyl)-5,6-dimethylbenzimidazole + H+ (R04148, EC 2.4.2.21). Catalysed by nicotinate-nucleotide--dimethylbenzimidazole phosphoribosyltransferase: Bcep18194_A5784.
7) N1-(5-Phospho-alpha-D-ribosyl)-5,6-dimethylbenzimidazole <=> alpha-Ribazole. N1-(5-Phospho-alpha-D-ribosyl)-5,6-dimethylbenzimidazole + H2O <=> alpha-Ribazole + Orthophosphate (R04594, EC 3.1.3.73). Catalysed by alpha-ribazole phosphatase: Bcep18194_A5782.
8) Adenosine-GDP-cobinamide + alpha-Ribazole <=> Cobamide coenzyme. Cobamide coenzyme + GMP <=> Adenosine-GDP-cobinamide + alpha-Ribazole (R05223, EC 2.7.8.26). Catalysed by adenosylcobinamide-GDP ribazoletransferase: Bcep18194_A5783.

Reaction sequence 12
1) Oxaloacetate + Propanoyl-CoA <=> 2-Methylcitrate. 2-Methylcitrate + CoA <=> Propanoyl-CoA + Oxaloacetate + H2O (R00931, EC 2.3.3.5). Catalysed by 2-methylcitrate synthase: Bcep18194_B0142.
2) 2-Methylcitrate <=> 2-Methyl-trans-aconitate. 2-Methylcitrate <=> 2-Methyl-trans-aconitate + H2O (R11263, EC 4.2.1.117). Catalysed by 2-methylcitrate dehydratase (2-methyl-trans-aconitate forming): Bcep18194_B0143.
3) 2-Methyl-trans-aconitate <=> (Z)-But-2-ene-1,2,3-tricarboxylate (R11264, EC 5.3.3.-). Catalysed by 2-methylaconitate isomerase: Bcep18194_B0144.
* Alternative to steps 2-3: 2-Methylcitrate <=> (Z)-But-2-ene-1,2,3-tricarboxylate. 2-Methylcitrate <=> (Z)-But-2-ene-1,2,3-tricarboxylate + H2O (R04424, EC 4.2.1.79). Catalysed by 2-methylcitrate dehydratase: Bcep18194_B1723, Bcep18194_B2157.
4) (Z)-But-2-ene-1,2,3-tricarboxylate <=> (2S,3R)-3-Hydroxybutane-1,2,3-tricarboxylate. (2S,3R)-3-Hydroxybutane-1,2,3-tricarboxylate <=> (Z)-But-2-ene-1,2,3-tricarboxylate + H2O (R04425, EC 4.2.1.99). Catalysed by aconitate hydratase 2 / 2-methylisocitrate dehydratase: Bcep18194_B1125.
5) (2S,3R)-3-Hydroxybutane-1,2,3-tricarboxylate <=> Succinate. (2S,3R)-3-Hydroxybutane-1,2,3-tricarboxylate <=> Pyruvate + Succinate (R00409, EC 4.1.3.30). Catalysed by isocitrate/methylisocitrate lyase: Bcep18194_A5357, Bcep18194_B0610; methylisocitrate lyase: Bcep18194_B0141.
6) Succinate <=> Fumarate. Reaction R02164 (Bcep18194_B2150, Bcep18194_B2149, Bcep18194_B2152, Bcep18194_B2151), as in step 8 of reaction sequence 4.
7) Fumarate <=> (S)-Malate. Reaction R01082 (Bcep18194_A5523, Bcep18194_A4203), as in step 9 of reaction sequence 4.
8) (S)-Malate <=> Oxaloacetate. Reaction R00342 (Bcep18194_B2154), as in step 10 of reaction sequence 4. Alternatively: Reaction R00361 (Bcep18194_B2950), as in step 10 of reaction sequence 4.

Reaction sequence 13
1) GTP <=> 2,5-Diamino-6-(5-phospho-D-ribosylamino)pyrimidin-4(3H)-one. GTP + 4 H2O <=> Formate + 2,5-Diamino-6-(5-phospho-D-ribosylamino)pyrimidin-4(3H)-one + 2 Orthophosphate (R00425, EC 3.5.4.25). Catalysed by GTP cyclohydrolase II: Bcep18194_B1027; 3,4-dihydroxy 2-butanone 4-phosphate synthase / GTP cyclohydrolase II: Bcep18194_A4058, Bcep18194_B1621.
2) 2,5-Diamino-6-(5-phospho-D-ribosylamino)pyrimidin-4(3H)-one <=> 5-Amino-6-(5'-phosphoribosylamino)uracil. 2,5-Diamino-6-(5-phospho-D-ribosylamino)pyrimidin-4(3H)-one + H2O <=> 5-Amino-6-(5'-phosphoribosylamino)uracil + Ammonia (R03459, EC 3.5.4.26). Catalysed by diaminohydroxyphosphoribosylaminopyrimidine deaminase / 5-amino-6-(5-phosphoribosylamino)uracil reductase: Bcep18194_A4064.
3) 5-Amino-6-(5'-phosphoribosylamino)uracil <=> 5-Amino-6-(5'-phospho-D-ribitylamino)uracil. 5-Amino-6-(5'-phospho-D-ribitylamino)uracil + NADP+ <=> 5-Amino-6-(5'-phosphoribosylamino)uracil + NADPH + H+ (R03458, EC 1.1.1.193). Catalysed by diaminohydroxyphosphoribosylaminopyrimidine deaminase / 5-amino-6-(5-phosphoribosylamino)uracil reductase: Bcep18194_A4064.
4) 5-Amino-6-(5'-phospho-D-ribitylamino)uracil <=> 5-Amino-6-(1-D-ribitylamino)uracil. 5-Amino-6-(5'-phospho-D-ribitylamino)uracil + H2O <=> 5-Amino-6-(1-D-ribitylamino)uracil + Orthophosphate (R07280, EC 3.1.3.104). Catalysed by FMN hydrolase / 5-amino-6-(5-phospho-D-ribitylamino)uracil phosphatase: Bcep18194_B2556.
5) New starting compound: D-Ribulose 5-phosphate <=> L-3,4-Dihydroxybutan-2-one 4-phosphate. D-Ribulose 5-phosphate <=> L-3,4-Dihydroxybutan-2-one 4-phosphate + Formate (R07281, EC 4.1.99.12). Catalysed by 3,4-dihydroxy 2-butanone 4-phosphate synthase: Bcep18194_A6016; 3,4-dihydroxy 2-butanone 4-phosphate synthase / GTP cyclohydrolase II: Bcep18194_A4058, Bcep18194_B1621.
6) 5-Amino-6-(1-D-ribitylamino)uracil + L-3,4-Dihydroxybutan-2-one 4-phosphate <=> 6,7-Dimethyl-8-(D-ribityl)lumazine. 5-Amino-6-(1-D-ribitylamino)uracil + L-3,4-Dihydroxybutan-2-one 4-phosphate <=> 6,7-Dimethyl-8-(D-ribityl)lumazine + 2 H2O + Orthophosphate (R04457, EC 2.5.1.78). Catalysed by 6,7-dimethyl-8-ribityllumazine synthase: Bcep18194_A4057, Bcep18194_B1525.
7) 6,7-Dimethyl-8-(D-ribityl)lumazine <=> Riboflavin. 2 6,7-Dimethyl-8-(D-ribityl)lumazine <=> Riboflavin + 5-Amino-6-(1-D-ribitylamino)uracil (R00066, EC 2.5.1.9). Catalysed by riboflavin synthase: Bcep18194_A4063, Bcep18194_B2300.
8) Riboflavin <=> FMN. ATP + Riboflavin <=> ADP + FMN (R00549, EC 2.7.1.26). Catalysed by riboflavin kinase / FMN adenylyltransferase: Bcep18194_A5843.
9) FMN <=> FAD. ATP + FMN <=> Diphosphate + FAD (R00161, EC 2.7.7.2). Catalysed by riboflavin kinase / FMN adenylyltransferase: Bcep18194_A5843.

Reaction sequence 14
1) 5-Phospho-alpha-D-ribose 1-diphosphate <=> 1-(5-Phospho-D-ribosyl)-ATP. 1-(5-Phospho-D-ribosyl)-ATP + Diphosphate <=> ATP + 5-Phospho-alpha-D-ribose 1-diphosphate (R01071, EC 2.4.2.17). Catalysed by ATP phosphoribosyltransferase: Bcep18194_A3522; ATP phosphoribosyltransferase regulatory subunit: Bcep18194_A5103.
2) 1-(5-Phospho-D-ribosyl)-ATP <=> Phosphoribosyl-AMP. 1-(5-Phospho-D-ribosyl)-ATP + H2O <=> Phosphoribosyl-AMP + Diphosphate (R04035, EC 3.6.1.31). Catalysed by phosphoribosyl-ATP pyrophosphohydrolase: Bcep18194_A3531.
3) Phosphoribosyl-AMP <=> 5-(5-Phospho-D-ribosylaminoformimino)-1-(5-phosphoribosyl)-imidazole-4-carboxamide. Phosphoribosyl-AMP + H2O <=> 5-(5-Phospho-D-ribosylaminoformimino)-1-(5-phosphoribosyl)-imidazole-4-carboxamide (R04037, EC 3.5.4.19). Catalysed by phosphoribosyl-AMP cyclohydrolase: Bcep18194_A3530.
4) 5-(5-Phospho-D-ribosylaminoformimino)-1-(5-phosphoribosyl)-imidazole-4-carboxamide <=> N-(5'-Phospho-D-1'-ribulosylformimino)-5-amino-1-(5''-phospho-D-ribosyl)-4-imidazolecarboxamide (R04640, EC 5.3.1.16). Catalysed by phosphoribosylformimino-5-aminoimidazole carboxamide ribotide isomerase: Bcep18194_A3528.
5) N-(5'-Phospho-D-1'-ribulosylformimino)-5-amino-1-(5''-phospho-D-ribosyl)-4-imidazolecarboxamide <=> D-erythro-1-(Imidazol-4-yl)glycerol 3-phosphate. N-(5'-Phospho-D-1'-ribulosylformimino)-5-amino-1-(5''-phospho-D-ribosyl)-4-imidazolecarboxamide + L-Glutamine <=> D-erythro-1-(Imidazol-4-yl)glycerol 3-phosphate + 1-(5'-Phosphoribosyl)-5-amino-4-imidazolecarboxamide + L-Glutamate (R04558, EC 4.3.2.10). Catalysed by imidazole glycerol-phosphate synthase subunit HisF: Bcep18194_A3529; imidazole glycerol-phosphate synthase subunit HisH: Bcep18194_A3527.
6) D-erythro-1-(Imidazol-4-yl)glycerol 3-phosphate <=> 3-(Imidazol-4-yl)-2-oxopropyl phosphate. D-erythro-1-(Imidazol-4-yl)glycerol 3-phosphate <=> 3-(Imidazol-4-yl)-2-oxopropyl phosphate + H2O (R03457, EC 4.2.1.19). Catalysed by imidazoleglycerol-phosphate dehydratase: Bcep18194_A3525.
7) 3-(Imidazol-4-yl)-2-oxopropyl phosphate <=> L-Histidinol phosphate. L-Histidinol phosphate + 2-Oxoglutarate <=> 3-(Imidazol-4-yl)-2-oxopropyl phosphate + L-Glutamate (R03243, EC 2.6.1.9). Catalysed by histidinol-phosphate aminotransferase: Bcep18194_A3524, Bcep18194_A6135, Bcep18194_C7445.

This pathway is Metabolic pathways - Burkholderia lata.
KEGG pathway bur01100
